Bile acid synthesis in Mycobacterium avium subsp paratuberculosis S397
Subsystem of AGORA2 Mycobacterium avium subsp paratuberculosis S397, a genome-scale metabolic model of Mycobacterium avium subsp paratuberculosis S397, version 2.01. It holds 4 reactions and 18 genes.
Reactions are grouped by the subsystem they have in other AGORA2 strains.

1. Propanoyl Coenzyme A C-Acyltransferase cytosolic (HMR_1710c)
   3a,7a-Dihydroxy-5b-24-oxocholestanoyl-CoA + CoA → chenodeoxycholoyl coenzyme a + Propanoyl-CoA  (cytoplasm)
   Genes: MAPS_RS13835

2. 24-Hydroxycholesterol 7Alpha-Hydroxylase (HMR_1737), EC 1.14.13.99
   H+ + NADPH + O2 + (24S)-24-hydroxycholesterol → H2O + NADP+ + (24S)-7alpha,24-dihydroxycholesterol  (cytoplasm)
   Genes: WP_029245250.1

3. Palmitoyl Coenzyme A Hydrolase (RE1834C)
   choloyl-CoA(4-) + H2O → Cholate + CoA + H+  (cytoplasm)
   Genes: WP_010949065.1 or MAPS_RS03035

4. Alcohol Dehydrogenase Bile Acid Biosynthesis (r0739)
   NAD+ + 5beta-cholestane-3alpha,7alpha,26-triol ⇌ H+ + NADH + 3alpha,7alpha-dihydroxy-5beta-cholestan-26-al  (cytoplasm)
   Genes: MAPS_RS21770 or MAPS_RS21565 or MAPS_RS10590 or WP_003875756.1 or MAPS_RS05165 or MAPS_RS10150 or MAPS_RS17775 or WP_019305760.1 or MAPS_RS13775 or WP_003873252.1 or WP_003873139.1 or WP_003875290.1 or WP_003874174.1 or MAPS_RS10125

Genes: MAPS_RS13835, WP_029245250.1, WP_010949065.1, MAPS_RS03035, MAPS_RS21770, MAPS_RS21565, MAPS_RS10590, WP_003875756.1, MAPS_RS05165, MAPS_RS10150, MAPS_RS17775, WP_019305760.1, MAPS_RS13775, WP_003873252.1, WP_003873139.1, WP_003875290.1, WP_003874174.1, MAPS_RS10125